Arthrobacter_sp__Leaf145_SEED_model (roschlec/phdproject): Fatty acid elongation
Organism: Arthrobacter sp. Leaf145
18 reactions and 15 genes.
The model file names no subsystems; reactions are grouped by the subsystem or pathway that their identifiers have in BiGG, VMH, KEGG or MetaCyc, so a group may be only a fragment of its pathway.

- NAD + (S)-3-Hydroxyhexadecanoyl-CoA ⇌ NADH + H+ + 3-Oxopalmitoyl-CoA in the cytosol_0. (S)-3-Hydroxyhexadecanoyl-CoA:NAD+ oxidoreductase (EC 1.1.1.211, 1.1.1.35), encoded by ((fig|1736274.4.peg.2157 or fig|1736274.4.peg.4020 or fig|1736274.4.peg.3576) and unknown gene) or (fig|1736274.4.peg.3576 or fig|1736274.4.peg.4020 or fig|1736274.4.peg.2157).
- Acetyl-CoA + Myristoyl-CoA ⇌ CoA + 3-Oxopalmitoyl-CoA in the cytosol_0. myristoyl-CoA:acetylCoA C-myristoyltransferase (EC 2.3.1.155, 2.3.1.16), encoded by fig|1736274.4.peg.1865 or fig|1736274.4.peg.1805 or fig|1736274.4.peg.389 or fig|1736274.4.peg.126 or fig|1736274.4.peg.2371 or fig|1736274.4.peg.2898 or fig|1736274.4.peg.2866 or fig|1736274.4.peg.4019.
- Acetyl-CoA + Hexanoyl-CoA ⇌ CoA + 3-Oxooctanoyl-CoA in the cytosol_0. Hexanoyl-CoA:acetyl-CoA C-acyltransferase (EC 2.3.1.16), encoded by fig|1736274.4.peg.2866 or fig|1736274.4.peg.4019 or fig|1736274.4.peg.1865 or fig|1736274.4.peg.1805 or fig|1736274.4.peg.389 or fig|1736274.4.peg.2371 or fig|1736274.4.peg.126 or fig|1736274.4.peg.2898.
- NAD + (S)-Hydroxyoctanoyl-CoA ⇌ NADH + H+ + 3-Oxooctanoyl-CoA in the cytosol_0. (S)-Hydroxyoctanoyl-CoA:NAD+ oxidoreductase (EC 1.1.1.211, 1.1.1.35), encoded by ((fig|1736274.4.peg.3576 or fig|1736274.4.peg.4020 or fig|1736274.4.peg.2157) and unknown gene) or (fig|1736274.4.peg.2157 or fig|1736274.4.peg.3576 or fig|1736274.4.peg.4020).
- (S)-Hydroxydecanoyl-CoA ⇌ H2O + (2E)-Decenoyl-CoA in the cytosol_0. (S)-Hydroxydecanoyl-CoA hydro-lyase (EC 4.2.1.17, 4.2.1.74), encoded by fig|1736274.4.peg.2135 or fig|1736274.4.peg.158 or fig|1736274.4.peg.1768 or fig|1736274.4.peg.4020 or fig|1736274.4.peg.127.
- (S)-3-Hydroxydodecanoyl-CoA ⇌ H2O + (2E)-Dodecenoyl-CoA in the cytosol_0. (S)-3-Hydroxydodecanoyl-CoA hydro-lyase (EC 4.2.1.17, 4.2.1.74), encoded by fig|1736274.4.peg.1768 or fig|1736274.4.peg.4020 or fig|1736274.4.peg.127 or fig|1736274.4.peg.2135 or fig|1736274.4.peg.158.
- NAD + (S)-3-Hydroxytetradecanoyl-CoA ⇌ NADH + H+ + 3-Oxotetradecanoyl-CoA in the cytosol_0. (S)-3-Hydroxytetradecanoyl-CoA:NAD+ oxidoreductase (EC 1.1.1.211, 1.1.1.35), encoded by ((fig|1736274.4.peg.2157 or fig|1736274.4.peg.4020 or fig|1736274.4.peg.3576) and unknown gene) or (fig|1736274.4.peg.4020 or fig|1736274.4.peg.3576 or fig|1736274.4.peg.2157).
- Acetyl-CoA + Lauroyl-CoA ⇌ CoA + 3-Oxotetradecanoyl-CoA in the cytosol_0. Lauroyl-CoA:acetyl-CoA C-acyltransferase (EC 2.3.1.16), encoded by fig|1736274.4.peg.126 or fig|1736274.4.peg.2371 or fig|1736274.4.peg.2898 or fig|1736274.4.peg.389 or fig|1736274.4.peg.1865 or fig|1736274.4.peg.1805 or fig|1736274.4.peg.4019 or fig|1736274.4.peg.2866.
- (S)-3-Hydroxyhexadecanoyl-CoA ⇌ H2O + (2E)-Hexadecenoyl-CoA in the cytosol_0. (S)-3-Hydroxyhexadecanoyl-CoA hydro-lyase (EC 4.2.1.17, 4.2.1.74), encoded by fig|1736274.4.peg.1768 or fig|1736274.4.peg.4020 or fig|1736274.4.peg.127 or fig|1736274.4.peg.2135 or fig|1736274.4.peg.158.
- NAD + (S)-Hydroxydecanoyl-CoA ⇌ NADH + H+ + 3-Oxodecanoyl-CoA in the cytosol_0. (S)-Hydroxydecanoyl-CoA:NAD+ oxidoreductase (EC 1.1.1.211, 1.1.1.35), encoded by (unknown gene and (fig|1736274.4.peg.2157 or fig|1736274.4.peg.3576 or fig|1736274.4.peg.4020)) or (fig|1736274.4.peg.2157 or fig|1736274.4.peg.3576 or fig|1736274.4.peg.4020).
- Acetyl-CoA + Octanoyl-CoA ⇌ CoA + 3-Oxodecanoyl-CoA in the cytosol_0. Octanoyl-CoA:acetyl-CoA C-acyltransferase (EC 2.3.1.16), encoded by fig|1736274.4.peg.4019 or fig|1736274.4.peg.2866 or fig|1736274.4.peg.389 or fig|1736274.4.peg.1805 or fig|1736274.4.peg.1865 or fig|1736274.4.peg.2898 or fig|1736274.4.peg.2371 or fig|1736274.4.peg.126.
- (S)-Hydroxyoctanoyl-CoA ⇌ H2O + (2E)-Octenoyl-CoA in the cytosol_0. (S)-Hydroxyoctanoyl-CoA hydro-lyase (EC 4.2.1.17, 4.2.1.74), encoded by fig|1736274.4.peg.1768 or fig|1736274.4.peg.4020 or fig|1736274.4.peg.127 or fig|1736274.4.peg.2135 or fig|1736274.4.peg.158.
- Acetyl-CoA + Decanoyl-CoA ⇌ CoA + 3-Oxododecanoyl-CoA in the cytosol_0. Decanoyl-CoA:acetyl-CoA C-acyltransferase (EC 2.3.1.16), encoded by fig|1736274.4.peg.2371 or fig|1736274.4.peg.126 or fig|1736274.4.peg.2898 or fig|1736274.4.peg.389 or fig|1736274.4.peg.1865 or fig|1736274.4.peg.1805 or fig|1736274.4.peg.4019 or fig|1736274.4.peg.2866.
- NAD + (S)-3-Hydroxydodecanoyl-CoA ⇌ NADH + H+ + 3-Oxododecanoyl-CoA in the cytosol_0. (S)-3-Hydroxydodecanoyl-CoA:NAD+ oxidoreductase (EC 1.1.1.211, 1.1.1.35), encoded by (unknown gene and (fig|1736274.4.peg.3576 or fig|1736274.4.peg.4020 or fig|1736274.4.peg.2157)) or (fig|1736274.4.peg.2157 or fig|1736274.4.peg.4020 or fig|1736274.4.peg.3576).
- NAD + (S)-3-Hydroxyacyl-CoA ⇌ NADH + H+ + 3-Oxoacyl-CoA in the cytosol_0. (3S)-3-Hydroxyacyl-CoA:NAD+ oxidoreductase (EC 1.1.1.-, 1.1.1.211, 1.1.1.35), encoded by fig|1736274.4.peg.3576 or fig|1736274.4.peg.4020 or fig|1736274.4.peg.2157.
- NAD + (S)-Hydroxyhexanoyl-CoA ⇌ NADH + H+ + 3-Oxohexanoyl-CoA in the cytosol_0. (S)-Hydroxyhexanoyl-CoA:NAD+ oxidoreductase (EC 1.1.1.211, 1.1.1.35), encoded by (unknown gene and (fig|1736274.4.peg.4020 or fig|1736274.4.peg.3576 or fig|1736274.4.peg.2157)) or (fig|1736274.4.peg.4020 or fig|1736274.4.peg.3576 or fig|1736274.4.peg.2157).
- Acetyl-CoA + Butyryl-CoA ⇌ CoA + 3-Oxohexanoyl-CoA in the cytosol_0. butanoyl CoA acetyl CoA C butanoyltransferase (EC 2.3.1.16, 2.3.1.9), encoded by (fig|1736274.4.peg.2898 or fig|1736274.4.peg.126 or fig|1736274.4.peg.2371 or fig|1736274.4.peg.389 or fig|1736274.4.peg.1805 or fig|1736274.4.peg.1865 or fig|1736274.4.peg.4019 or fig|1736274.4.peg.2866) or (fig|1736274.4.peg.2866 or fig|1736274.4.peg.1865 or fig|1736274.4.peg.389 or fig|1736274.4.peg.2898 or fig|1736274.4.peg.2371 or fig|1736274.4.peg.126).
- (S)-3-Hydroxytetradecanoyl-CoA ⇌ H2O + (2E)-Tetradecenoyl-CoA in the cytosol_0. (S)-3-Hydroxytetradecanoyl-CoA hydro-lyase (EC 4.2.1.17, 4.2.1.74), encoded by fig|1736274.4.peg.158 or fig|1736274.4.peg.2135 or fig|1736274.4.peg.127 or fig|1736274.4.peg.4020 or fig|1736274.4.peg.1768.